KBase model GCF_001187785.1: Valine, leucine and isoleucine degradation
Organism: Wenzhouxiangella marina
22 reactions and 20 genes.
The model file names no subsystems; reactions are grouped by the subsystem or pathway that their identifiers have in BiGG, VMH, KEGG or MetaCyc, so a group may be only a fragment of its pathway.

1. (2S,3S)-3-hydroxy-2-methylbutanoyl-CoA:NAD+ oxidoreductase, EC 1.1.1.178, 1.1.1.35
   NAD + 2-methyl-3-hydroxy-butyryl-CoA ⇌ NADH + H+ + 2-Methylacetoacetyl-CoA  (cytosol)
   Genes: WM2015_RS11175 and WM2015_RS09705 and WM2015_RS07925

2. acetyl-CoA:propanoyl-CoA 2-C-acetyltransferase, EC 2.3.1.16, 2.3.1.9
   Acetyl-CoA + Propionyl-CoA ⇌ CoA + 2-Methylacetoacetyl-CoA  (cytosol)
   Genes: WM2015_RS11160 and WM2015_RS07920 and WM2015_RS09710

3. 2-methylpropanoyl-CoA:enzyme N6-(dihydrolipoyl)lysine S-(2-methylpropanoyl)transferase, EC 2.3.1.168
   Dihydrolipoamide + Isobutyryl-CoA ⇌ CoA + S-(2-Methylpropionyl)-dihydrolipoamide  (cytosol)
   Genes: WM2015_RS09165

4. rxn07431, EC 1.2.4.4
   Lipoamide + 2-Methyl-1-hydroxypropyl-TPP ⇌ TPP + S-(2-Methylpropionyl)-dihydrolipoamide  (cytosol)
   Genes: WM2015_RS09160 and WM2015_RS09155 and WM2015_RS06750

5. rxn07434, EC 1.2.4.4
   TPP + H+ + 3MOP ⇌ CO2 + 2-Methyl-1-hydroxybutyl-TPP  (cytosol)
   Genes: WM2015_RS09160 and WM2015_RS09155 and WM2015_RS06750

6. rxn07435, EC 1.2.4.4
   Lipoamide + 2-Methyl-1-hydroxybutyl-TPP ⇌ TPP + S-(2-Methylbutanoyl)-dihydrolipoamide-E  (cytosol)
   Genes: WM2015_RS09160 and WM2015_RS09155 and WM2015_RS06750

7. rxn07433, EC 1.2.4.4
   Lipoamide + 3-Methyl-1-hydroxybutyl-TPP ⇌ TPP + S-(3-Methylbutanoyl)-dihydrolipoamide-E  (cytosol)
   Genes: WM2015_RS09160 and WM2015_RS09155 and WM2015_RS06750

8. rxn07430, EC 1.2.4.4
   TPP + H+ + 3-Methyl-2-oxobutanoate ⇌ CO2 + 2-Methyl-1-hydroxypropyl-TPP  (cytosol)
   Genes: WM2015_RS09160 and WM2015_RS09155 and WM2015_RS06750

9. rxn07432, EC 1.2.4.4
   TPP + H+ + 4MOP ⇌ CO2 + 3-Methyl-1-hydroxybutyl-TPP  (cytosol)
   Genes: WM2015_RS09160 and WM2015_RS09155 and WM2015_RS06750

10. 3-methylbutanoyl-CoA:enzyme N6-(dihydrolipoyl)lysine S-(3-methylbutanoyl)transferase, EC 2.3.1.168
   Dihydrolipoamide + Isovaleryl-CoA ⇌ CoA + S-(3-Methylbutanoyl)-dihydrolipoamide-E  (cytosol)
   Genes: WM2015_RS09165

11. (S)-2-methylbutanoyl-CoA:enzyme N6-(dihydrolipoyl)lysine S-(2-methylbutanoyl)transferase, EC 2.3.1.168
   Dihydrolipoamide + 2-Methylbutyryl-CoA ⇌ CoA + S-(2-Methylbutanoyl)-dihydrolipoamide-E  (cytosol)
   Genes: WM2015_RS09165

12. (S)-3-Hydroxy-3-methylglutaryl-CoA hydro-lyase (trans-3-methylglutaconyl-CoA-forming), EC 4.2.1.18
   HMG-CoA ⇌ H2O + 3-Methylglutaconyl-CoA  (cytosol)
   Genes: WM2015_RS05475

13. 3-Methylcrotonoyl-CoA:carbon-dioxide ligase (ADP-forming), EC 6.4.1.4
   ATP + H2CO3 + Dimethylacryloyl-CoA ⇌ ADP + Phosphate + H+ + 3-Methylglutaconyl-CoA  (cytosol)
   Genes: WM2015_RS05470 or WM2015_RS05480

14. L-Isoleucine:2-oxoglutarate aminotransferase, EC 2.6.1.42
   2-Oxoglutarate + L-Isoleucine ⇌ L-Glutamate + 3MOP  (cytosol)
   Genes: WM2015_RS00450

15. L-Valine:2-oxoglutarate aminotransferase, EC 2.6.1.42, 2.6.1.6
   2-Oxoglutarate + L-Valine ⇌ L-Glutamate + 3-Methyl-2-oxobutanoate  (cytosol)
   Genes: WM2015_RS00450

16. L-Leucine:2-oxoglutarate aminotransferase, EC 2.6.1.42, 2.6.1.6, 2.6.1.67
   2-Oxoglutarate + L-Leucine ⇌ L-Glutamate + 4MOP  (cytosol)
   Genes: WM2015_RS00450

17. L-leucine:NAD+ oxidoreductase(deaminating), EC 1.4.1.9
   H2O + NAD + L-Leucine ⇌ NADH + NH3 + H+ + 4MOP  (cytosol)
   Genes: WM2015_RS06175

18. L-Valine:NAD+ oxidoreductase(deaminating), EC 1.4.1.-, 1.4.1.23, 1.4.1.9
   H2O + NAD + L-Valine ⇌ NADH + NH3 + H+ + 3-Methyl-2-oxobutanoate  (cytosol)
   Genes: WM2015_RS06175

19. (S)-3-Hydroxyisobutyryl-CoA hydro-lyase, EC 4.2.1.17
   H2O + Methacrylyl-CoA ⇌ (S)-3-Hydroxyisobutyryl-CoA  (cytosol)
   Genes: WM2015_RS10185 and WM2015_RS09705 and WM2015_RS07925 and WM2015_RS01125 and WM2015_RS10135

20. (2S,3S)-3-Hydroxy-2-methylbutanoyl-CoA hydro-liase, EC 4.2.1.17
   2-methyl-3-hydroxy-butyryl-CoA ⇌ H2O + Tiglyl-CoA  (cytosol)
   Genes: WM2015_RS10185 and WM2015_RS09705 and WM2015_RS07925 and WM2015_RS01125 and WM2015_RS10135

21. 3-Methylbutanoyl-CoA:(acceptor) 2,3-oxidoreductase, EC 1.3.8.4, 1.3.99.10, 1.3.99.3
   FADH2 + Dimethylacryloyl-CoA → FAD + H+ + Isovaleryl-CoA  (cytosol)
   Genes: WM2015_RS06170

22. (R)-Methylmalonyl-CoA CoA-carbonylmutase, EC 5.4.99.2
   L-methylmalonyl-CoA ⇌ Succinyl-CoA  (cytosol)
   Genes: WM2015_RS06200